Glyoxylate and dicarboxylate metabolism in an organism or community that the file does not name
Subsystem of MAG001 (azddzasw/eletromics_project_data), a genome-scale metabolic model of an organism or community that the file does not name. It holds 8 reactions and 14 genes.
The model file names no subsystems; reactions are grouped by the subsystem or pathway that their identifiers have in BiGG, VMH, KEGG or MetaCyc, so a group may be only a fragment of its pathway.

- (R)-3-Hydroxybutanoyl-CoA <=> H2O + Crotonyl-CoA in the cytosol. (3R)-3-Hydroxybutanoyl-CoA hydro-lyase (EC 4.2.1.55), encoded by MAG001_11_74.
- Tartrate => H2O + Oxaloacetate in the cytosol. (R,R)-tartrate hydro-lyase (oxaloacetate-forming) (EC 4.2.1.32), encoded by MAG001_6_1 or MAG001_6_61 or MAG001_6_2 or MAG001_6_62.
- 4-Hydroxy-2-oxoglutarate <=> Pyruvate + Glyoxalate in the cytosol. 4-hydroxy-2-oxoglutarate glyoxylate-lyase (pyruvate-forming) (EC 4.1.3.16, 4.1.3.42), encoded by MAG001_15_39 and MAG001_15_39.
- NADP + Glycolate <=> NADPH + Glyoxalate + H+ in the cytosol. Glycolate:NADP+ oxidoreductase (EC 1.1.1.26, 1.1.1.79), encoded by MAG001_23_19 or MAG001_1_541 or MAG001_23_19 or MAG001_1_541.
- NAD + Glycolate <=> NADH + Glyoxalate + H+ in the cytosol. Glycolate:NAD+ oxidoreductase (EC 1.1.1.26, 1.1.1.29, 1.1.99.14), encoded by MAG001_23_19 or MAG001_1_541.
- 2 L-Glutamate + 2 Oxidizedferredoxin <=> 2-Oxoglutarate + L-Glutamine + 2 H+ + 2 Reducedferredoxin in the cytosol. L-Glutamate:ferredoxin oxidoreductase (transaminating) (EC 1.4.7.1), encoded by MAG001_2_23 or MAG001_2_133.
- NAD + Formate => NADH + CO2 in the cytosol. Formate:NAD+ oxidoreductase (EC 1.17.1.9, 1.2.1.2), encoded by MAG001_24_4 or MAG001_1_705 or MAG001_24_3.
- H2O + 2-Phosphoglycolate => Phosphate + Glycolate in the cytosol. 2-Phosphoglycolate phosphohydrolase (EC 3.1.3.18), encoded by MAG001_2_138.

Genes: MAG001_11_74, MAG001_6_1, MAG001_6_61, MAG001_6_2, MAG001_6_62, MAG001_23_19, MAG001_1_541, MAG001_15_39, MAG001_2_23, MAG001_2_133, MAG001_24_4, MAG001_1_705, MAG001_24_3, MAG001_2_138